PlantCoreMetabolism v1.3.0 (cropsinsilico/tissue-specific-FBA-models): fattyacidbiosynthesis
Organism: an organism or community that the file does not name
120 reactions and 51 genes.

1. RXN-9514:3-oxoacyl-[acyl-carrier protein] reductase, EC 1.1.1.100
   H+ + NADPH + Acetoacetyl_ACPs -> Beta 3 hydroxybutyryl ACPs + NADP  (compartment p1)

2. 4.2.1.58-RXN:Crotonoyl-[acyl-carrier protein] hydratase
   Beta 3 hydroxybutyryl ACPs <-> Crotonyl_ACPs + H2O  (compartment p1)
   Genes: Glyma.15G052500 or Glyma.08G073900 or Glyma.08G179900 or Glyma.05G118800 or Glyma.05G118900

3. RXN-9657:Enoyl-[acyl-carrier protein] reductase (NADH), EC 1.3.1.9
   H+ + NADH + Crotonyl_ACPs -> Butanoyl_ACPs + NAD  (compartment p1)
   Genes: Glyma.08G345900 or Glyma.11G101400 or Glyma.18G156100 or Glyma.12G027300

4. RXN-9516:3-oxoacyl-[acyl-carrier protein] synthase, EC 2.3.1.41
   MALONYL_ACP + H+ + Butanoyl_ACPs -> ACP + 3 oxo hexanoyl ACPs + CARBON-DIOXIDE  (compartment p1)
   Genes: Glyma.18G270400 or Glyma.08G084300 or Glyma.05G129600

5. RXN-9518:3-oxoacyl-[acyl-carrier protein] reductase, EC 1.1.1.100
   H+ + 3 oxo hexanoyl ACPs + NADPH -> R 3 hydroxyhexanoyl ACPs + NADP  (compartment p1)

6. RXN-9520:3-hydroxydecanoyl-[acyl-carrier protein] dehydratase, EC 4.2.1.59
   R 3 hydroxyhexanoyl ACPs -> H2O + Hex 2 enoyl ACPs  (compartment p1)

7. RXN-9658:Enoyl-[acyl-carrier protein] reductase (NADPH, B-specific), EC 1.3.1.9
   NADH + H+ + Hex 2 enoyl ACPs -> Hexanoyl_ACPs + NAD  (compartment p1)
   Genes: Glyma.11G101400 or Glyma.18G156100 or Glyma.12G027300 or Glyma.08G345900

8. RXN-9523:3-oxoacyl-[acyl-carrier protein] synthase, EC 2.3.1.41
   MALONYL_ACP + H+ + Hexanoyl_ACPs -> 3 Oxo octanoyl ACPs + CARBON-DIOXIDE + ACP  (compartment p1)
   Genes: Glyma.08G084300 or Glyma.05G129600 or Glyma.18G270400

9. RXN-9524:3-oxoacyl-[acyl-carrier protein] reductase, EC 1.1.1.100
   3 Oxo octanoyl ACPs + H+ + NADPH -> NADP + 3 Hydroxy octanoyl ACPs  (compartment p1)

10. 4.2.1.59-RXN:3-hydroxyoctanoyl-[acyl-carrier protein] dehydratase
   3 Hydroxy octanoyl ACPs -> 2 Octenoyl ACPs + H2O  (compartment p1)

11. RXN-9659:Enoyl-[acyl-carrier protein] reductase (NADPH, B-specific), EC 1.3.1.9
   H+ + 2 Octenoyl ACPs + NADH -> Octanoyl_ACPs + NAD  (compartment p1)
   Genes: Glyma.08G345900 or Glyma.11G101400 or Glyma.18G156100 or Glyma.12G027300

12. RXN-9527:3-oxoacyl-[acyl-carrier protein] synthase, EC 2.3.1.41
   MALONYL_ACP + H+ + Octanoyl_ACPs -> CARBON-DIOXIDE + ACP + 3 oxo decanoyl ACPs  (compartment p1)
   Genes: Glyma.08G084300 or Glyma.05G129600 or Glyma.18G270400

13. RXN-9528:3-oxoacyl-[acyl-carrier protein] reductase, EC 1.1.1.100
   H+ + 3 oxo decanoyl ACPs + NADPH -> NADP + Beta hydroxydecanoyl ACPs  (compartment p1)

14. RXN-9655:NIL, EC 4.2.1.59
   Beta hydroxydecanoyl ACPs -> Trans D2 decenoyl ACPs + H2O  (compartment p1)

15. RXN-9660:Enoyl-[acyl-carrier protein] reductase (NADPH, B-specific), EC 1.3.1.9
   Trans D2 decenoyl ACPs + H+ + NADH -> NAD + Decanoyl_ACPs  (compartment p1)
   Genes: Glyma.18G156100 or Glyma.08G345900 or Glyma.12G027300 or Glyma.11G101400

16. RXN-9531:3-oxoacyl-[acyl-carrier protein] synthase, EC 2.3.1.41
   MALONYL_ACP + H+ + Decanoyl_ACPs -> CARBON-DIOXIDE + 3 oxo dodecanoyl ACPs + ACP  (compartment p1)
   Genes: Glyma.18G270400 or Glyma.05G129600 or Glyma.08G084300

17. RXN-9532:3-oxoacyl-[acyl-carrier protein] reductase, EC 1.1.1.100
   H+ + 3 oxo dodecanoyl ACPs + NADPH -> R 3 hydroxydodecanoyl ACPs + NADP  (compartment p1)

18. RXN-9533:3-hydroxyoctanoyl-[acyl-carrier protein] dehydratase, EC 4.2.1.59
   R 3 hydroxydodecanoyl ACPs -> H2O + Dodec 2 enoyl ACPs  (compartment p1)

19. RXN-9661:Enoyl-[acyl-carrier protein] reductase (NADPH, B-specific), EC 1.3.1.9
   H+ + NADH + Dodec 2 enoyl ACPs -> Dodecanoyl_ACPs + NAD  (compartment p1)
   Genes: Glyma.11G101400 or Glyma.18G156100 or Glyma.08G345900 or Glyma.12G027300

20. RXN-9535:3-oxoacyl-[acyl-carrier protein] synthase, EC 2.3.1.41
   Dodecanoyl_ACPs + H+ + MALONYL_ACP -> ACP + 3 oxo myristoyl ACPs + CARBON-DIOXIDE  (compartment p1)
   Genes: Glyma.18G270400 or Glyma.08G084300 or Glyma.05G129600

21. RXN-9536:3-oxoacyl-[acyl-carrier protein] reductase, EC 1.1.1.100
   3 oxo myristoyl ACPs + H+ + NADPH -> R 3 hydroxymyristoyl ACPs + NADP  (compartment p1)

22. RXN-9537:3-hydroxyoctanoyl-[acyl-carrier protein] dehydratase, EC 4.2.1.59
   R 3 hydroxymyristoyl ACPs -> Tetradec 2 enoyl ACPs + H2O  (compartment p1)

23. RXN-9662:Enoyl-[acyl-carrier protein] reductase (NADPH, B-specific), EC 1.3.1.9
   H+ + Tetradec 2 enoyl ACPs + NADH -> Myristoyl_ACPs + NAD  (compartment p1)
   Genes: Glyma.12G027300 or Glyma.08G345900 or Glyma.11G101400 or Glyma.18G156100

24. RXN-9539:3-oxoacyl-[acyl-carrier protein] synthase, EC 2.3.1.41
   MALONYL_ACP + H+ + Myristoyl_ACPs -> 3 oxo palmitoyl ACPs + ACP + CARBON-DIOXIDE  (compartment p1)
   Genes: Glyma.18G270400 or Glyma.08G084300 or Glyma.05G129600

25. RXN-9540:3-oxoacyl-[acyl-carrier protein] reductase, EC 1.1.1.100
   H+ + 3 oxo palmitoyl ACPs + NADPH -> R 3 Hydroxypalmitoyl ACPs + NADP  (compartment p1)

26. 4.2.1.61-RXN:a 3-hydroxypalmitoyl-[acyl-carrier protein] dehydratase
   R 3 Hydroxypalmitoyl ACPs -> H2O + 2 Hexadecenoyl ACPs  (compartment p1)

27. RXN-9663:Enoyl-[acyl-carrier protein] reductase (NADPH, B-specific), EC 1.3.1.9
   H+ + NADH + 2 Hexadecenoyl ACPs -> Palmitoyl_ACPs + NAD  (compartment p1)
   Genes: Glyma.18G156100 or Glyma.08G345900 or Glyma.11G101400 or Glyma.12G027300

28. RXN-9549:NIL, EC 3.1.2.14
   Palmitoyl_ACPs + H2O -> H+ + ACP + Palmitate  (compartment p1)
   Genes: Glyma.03G002300

29. RXN-9632:3-ketoacyl-[acp] synthase, EC 2.3.1.41
   Palmitoyl_ACPs + MALONYL-COA + H+ -> CARBON-DIOXIDE + 3-oxo-stearoyl-ACPs + CO-A  (compartment p1)

30. RXN-9633:3-oxoacyl-[acyl-carrier-protein] reductase, EC 1.1.1.100
   NADPH + H+ + 3-oxo-stearoyl-ACPs -> NADP + R-3-hydroxystearoyl-ACPs  (compartment p1)

31. RXN-9634:3-hydroxyacyl-[acyl-carrier-protein] dehydratase, EC 4.2.1.59
   R-3-hydroxystearoyl-ACPs -> Octadec-2-enoyl-ACPs + H2O  (compartment p1)

32. RXN-9635:Octadec-2-enoyl-ACP reductase [NADH], EC 1.3.1.9
   H+ + Octadec-2-enoyl-ACPs + NADH -> H2O + Stearoyl-ACPs + NAD  (compartment p1)
   Genes: Glyma.11G101400 or Glyma.18G156100 or Glyma.12G027300 or Glyma.08G345900

33. RXN-9548:stearoyl ACP hydrolase, EC 3.1.2.14
   H2O + Stearoyl-ACPs -> H+ + ACP + STEARIC-ACID  (compartment p1)

34. RXN-7903:stearoyl-ACP desaturase
   2 Reduced_ferredoxins + Stearoyl-ACPs -> 2 Oxidized_ferredoxins + Oleoyl-ACPs  (compartment p1)
   Genes: Glyma.14G121400 or Glyma.13G038600 or Glyma.13G038700 or Glyma.07G207200 or Glyma.02G138100

35. 3.1.2.14-RXN:Oleoyl-ACP hydrolase
   H2O + Oleoyl-ACPs -> OLEATE-CPD + H+ + ACP  (compartment p1)
   Genes: Glyma.05G012300 or Glyma.06G168000 or Glyma.04G197400 or Glyma.20G122900 or Glyma.08G349200 or Glyma.04G197500 or Glyma.17G120400 or Glyma.06G168100 or Glyma.06G211300 or Glyma.18G167300 or Glyma.10G268200 or Glyma.04G151600

36. Oleoyl-ACP desaturase
   Oleoyl-ACPs + 2 Reduced_ferredoxins -> Octadecadienoyl-ACP + 2 Oxidized_ferredoxins  (compartment p1)

37. Octadecadienoyl-ACP hydrolase, EC 3.1.2.14
   H2O + Octadecadienoyl-ACP -> Octadecadienoate + H+ + ACP  (compartment p1)

38. Octadecadienoyl-ACP desaturase
   2 Reduced_ferredoxins + Octadecadienoyl-ACP -> Octadecatrienoyl-ACP + 2 Oxidized_ferredoxins  (compartment p1)

39. Octadecatrienoyl-ACP hydrolase, EC 3.1.2.14
   Octadecatrienoyl-ACP + H2O -> ACP + LINOLENIC_ACID + H+  (compartment p1)

40. RXN1G-368:3-ketoacyl-[acp] synthase, EC 2.3.1.41
   H+ + Stearoyl-ACPs + MALONYL-COA -> CARBON-DIOXIDE + CO-A + 3-oxo-arachidoyl-ACPs  (compartment p1)

41. RXN1G-349:3-oxoacyl-[acyl-carrier-protein] reductase, EC 1.1.1.100
   H+ + 3-oxo-arachidoyl-ACPs + NADPH -> R-3-hydroxyarachidoyl-ACPs + NADP  (compartment p1)

42. RXN1G-320:3-hydroxyacyl-[acyl-carrier-protein] dehydratase, EC 4.2.1.59
   R-3-hydroxyarachidoyl-ACPs -> trans-delta2-arachidoyl-ACPs + H2O  (compartment p1)

43. RXN1G-395:Trans-delta-2-arachidoyl ACP reductase [NADH], EC 1.3.1.9
   H+ + NADH + trans-delta2-arachidoyl-ACPs -> H2O + NAD + Arachidoyl-ACPs  (compartment p1)

44. RXN1G-445:3-ketoacyl-[acp] synthase, EC 2.3.1.41
   H+ + Arachidoyl-ACPs + MALONYL-COA -> CARBON-DIOXIDE + CO-A + 3-oxo-behenoyl-ACPs  (compartment p1)

45. RXN1G-469:3-oxoacyl-[acyl-carrier-protein] reductase, EC 1.1.1.100
   H+ + 3-oxo-behenoyl-ACPs + NADPH -> R-3-hydroxybehenoyl-ACPs + NADP  (compartment p1)

46. RXN1G-363:3-hydroxyacyl-[acyl-carrier-protein] dehydratase, EC 4.2.1.59
   R-3-hydroxybehenoyl-ACPs -> trans-delta2-behenoyl-ACPs + H2O  (compartment p1)

47. RXN1G-488:Trans-delta-2-behenoyl ACP reductase [NADH], EC 1.3.1.9
   trans-delta2-behenoyl-ACPs + H+ + NADH -> Behenoyl-ACPs + H2O + NAD  (compartment p1)

48. docosanoate biosynthesis, EC 3.1.2.14
   H2O + Behenoyl-ACPs -> H+ + ACP + DOCOSANOATE  (compartment p1)

49. arachidate biosynthesis, EC 3.1.2.14
   H2O + Arachidoyl-ACPs -> H+ + ACP + ARACHIDIC_ACID  (compartment p1)

50. Arachidoyl-ACP desaturase
   2 Reduced_ferredoxins + Arachidoyl-ACPs -> 2 Oxidized_ferredoxins + Eicosenoyl-ACP  (compartment p1)

51. gadoleic acid biosynthesis, EC 3.1.2.14
   Eicosenoyl-ACP + H2O -> CPD-16709 + H+ + ACP  (compartment p1)

52. palmitoyl-ACP desaturase
   2 Reduced_ferredoxins + Palmitoyl_ACPs -> Palmitoleoyl-ACP + 2 Oxidized_ferredoxins  (compartment p1)

53. hexadecenoate_biosynthesis_p1, EC 3.1.2.14
   Palmitoleoyl-ACP + H2O -> H+ + CPD-9245 + ACP  (compartment p1)

54. palmitoleoyl-ACP desaturase
   Palmitoleoyl-ACP + 2 Reduced_ferredoxins -> 2 Oxidized_ferredoxins + hexadecadienoate ACP  (compartment p1)

55. hexadecadienoate biosynthesis, EC 3.1.2.14
   H2O + hexadecadienoate ACP -> H+ + CPD-17412 + ACP  (compartment p1)

56. hexadecadienoate ACP desaturase
   2 Reduced_ferredoxins + hexadecadienoate ACP -> hexadecatrienoate ACP + 2 Oxidized_ferredoxins  (compartment p1)

57. hexadecatrienoate biosynthesis, EC 3.1.2.14
   H2O + hexadecatrienoate ACP -> H+ + ACP + CPD-17291  (compartment p1)

58. GLUC1PURIDYLTRANS-RXN:UTP--glucose-1-phosphate uridylyltransferase, EC 2.7.7.9
   0.85 H+ + 0.18 UTP + 0.82 UTP + GLC-1-P <-> UDP_GLUCOSE + 0.55 PPi + 0.45 bPPI  (compartment p1)
   Genes: Glyma.12G133100 or Glyma.18G044400 or Glyma.18G025500 or Glyma.11G231700 or Glyma.04G245100 or Glyma.02G241100 or Glyma.19G104700 or Glyma.06G118100 or Glyma.04G245100 or Glyma.13G152500 or Glyma.09G113700 or Glyma.06G001900 or Glyma.U041600 or Glyma.10G114200 or Glyma.14G210700

59. RXN-1223:UDP-sulfoquinovose synthase, EC 3.13.1.1
   Sulfite + UDP_GLUCOSE + H+ -> UDP-SULFOQUINOVOSE + H2O  (compartment p1)
   Genes: Glyma.19G133100 or Glyma.03G131100

60. RXN-1224:UDP-sulfoquinovose synthase, EC 2.4.1.-
   UDP-SULFOQUINOVOSE + 1,2-Diacyl-sn-glycerol -> H+ + SULFOQUINOVOSYLDIACYLGLYCEROL + UDP  (compartment p1)
   Genes: Glyma.03G078300 or Glyma.18G197600 or Glyma.16G075500 or Glyma.07G146400 or Glyma.01G113000

61. RXN-9514:3-oxoacyl-[acyl-carrier protein] reductase, EC 1.1.1.100
   H+ + NADPH + Acetoacetyl_ACPs -> Beta 3 hydroxybutyryl ACPs + NADP  (compartment p2)

62. 4.2.1.58-RXN:Crotonoyl-[acyl-carrier protein] hydratase
   Beta 3 hydroxybutyryl ACPs <-> Crotonyl_ACPs + H2O  (compartment p2)
   Genes: Glyma.15G052500 or Glyma.08G073900 or Glyma.08G179900 or Glyma.05G118800 or Glyma.05G118900

63. RXN-9657:Enoyl-[acyl-carrier protein] reductase (NADH), EC 1.3.1.9
   Crotonyl_ACPs + H+ + NADH -> Butanoyl_ACPs + NAD  (compartment p2)
   Genes: Glyma.08G345900 or Glyma.11G101400 or Glyma.18G156100 or Glyma.12G027300

64. RXN-9516:3-oxoacyl-[acyl-carrier protein] synthase, EC 2.3.1.41
   Butanoyl_ACPs + MALONYL_ACP + H+ -> 3 oxo hexanoyl ACPs + ACP + CARBON-DIOXIDE  (compartment p2)
   Genes: Glyma.18G270400 or Glyma.08G084300 or Glyma.05G129600

65. RXN-9518:3-oxoacyl-[acyl-carrier protein] reductase, EC 1.1.1.100
   H+ + 3 oxo hexanoyl ACPs + NADPH -> R 3 hydroxyhexanoyl ACPs + NADP  (compartment p2)

66. RXN-9520:3-hydroxydecanoyl-[acyl-carrier protein] dehydratase, EC 4.2.1.59
   R 3 hydroxyhexanoyl ACPs -> H2O + Hex 2 enoyl ACPs  (compartment p2)

67. RXN-9658:Enoyl-[acyl-carrier protein] reductase (NADPH, B-specific), EC 1.3.1.9
   Hex 2 enoyl ACPs + NADH + H+ -> Hexanoyl_ACPs + NAD  (compartment p2)
   Genes: Glyma.11G101400 or Glyma.18G156100 or Glyma.12G027300 or Glyma.08G345900

68. RXN-9523:3-oxoacyl-[acyl-carrier protein] synthase, EC 2.3.1.41
   MALONYL_ACP + H+ + Hexanoyl_ACPs -> 3 Oxo octanoyl ACPs + CARBON-DIOXIDE + ACP  (compartment p2)
   Genes: Glyma.08G084300 or Glyma.05G129600 or Glyma.18G270400

69. RXN-9524:3-oxoacyl-[acyl-carrier protein] reductase, EC 1.1.1.100
   3 Oxo octanoyl ACPs + H+ + NADPH -> NADP + 3 Hydroxy octanoyl ACPs  (compartment p2)

70. 4.2.1.59-RXN:3-hydroxyoctanoyl-[acyl-carrier protein] dehydratase
   3 Hydroxy octanoyl ACPs -> 2 Octenoyl ACPs + H2O  (compartment p2)

71. RXN-9659:Enoyl-[acyl-carrier protein] reductase (NADPH, B-specific), EC 1.3.1.9
   H+ + 2 Octenoyl ACPs + NADH -> Octanoyl_ACPs + NAD  (compartment p2)
   Genes: Glyma.08G345900 or Glyma.11G101400 or Glyma.18G156100 or Glyma.12G027300

72. RXN-9527:3-oxoacyl-[acyl-carrier protein] synthase, EC 2.3.1.41
   Octanoyl_ACPs + MALONYL_ACP + H+ -> 3 oxo decanoyl ACPs + CARBON-DIOXIDE + ACP  (compartment p2)
   Genes: Glyma.08G084300 or Glyma.05G129600 or Glyma.18G270400

73. RXN-9528:3-oxoacyl-[acyl-carrier protein] reductase, EC 1.1.1.100
   H+ + 3 oxo decanoyl ACPs + NADPH -> NADP + Beta hydroxydecanoyl ACPs  (compartment p2)

74. RXN-9655:NIL, EC 4.2.1.59
   Beta hydroxydecanoyl ACPs -> Trans D2 decenoyl ACPs + H2O  (compartment p2)

75. RXN-9660:Enoyl-[acyl-carrier protein] reductase (NADPH, B-specific), EC 1.3.1.9
   Trans D2 decenoyl ACPs + H+ + NADH -> NAD + Decanoyl_ACPs  (compartment p2)
   Genes: Glyma.18G156100 or Glyma.08G345900 or Glyma.12G027300 or Glyma.11G101400

76. RXN-9531:3-oxoacyl-[acyl-carrier protein] synthase, EC 2.3.1.41
   MALONYL_ACP + H+ + Decanoyl_ACPs -> CARBON-DIOXIDE + 3 oxo dodecanoyl ACPs + ACP  (compartment p2)
   Genes: Glyma.18G270400 or Glyma.05G129600 or Glyma.08G084300

77. RXN-9532:3-oxoacyl-[acyl-carrier protein] reductase, EC 1.1.1.100
   3 oxo dodecanoyl ACPs + NADPH + H+ -> R 3 hydroxydodecanoyl ACPs + NADP  (compartment p2)

78. RXN-9533:3-hydroxyoctanoyl-[acyl-carrier protein] dehydratase, EC 4.2.1.59
   R 3 hydroxydodecanoyl ACPs -> H2O + Dodec 2 enoyl ACPs  (compartment p2)

79. RXN-9661:Enoyl-[acyl-carrier protein] reductase (NADPH, B-specific), EC 1.3.1.9
   Dodec 2 enoyl ACPs + H+ + NADH -> Dodecanoyl_ACPs + NAD  (compartment p2)
   Genes: Glyma.11G101400 or Glyma.18G156100 or Glyma.08G345900 or Glyma.12G027300

80. RXN-9535:3-oxoacyl-[acyl-carrier protein] synthase, EC 2.3.1.41
   Dodecanoyl_ACPs + H+ + MALONYL_ACP -> ACP + 3 oxo myristoyl ACPs + CARBON-DIOXIDE  (compartment p2)
   Genes: Glyma.18G270400 or Glyma.08G084300 or Glyma.05G129600

81. RXN-9536:3-oxoacyl-[acyl-carrier protein] reductase, EC 1.1.1.100
   3 oxo myristoyl ACPs + H+ + NADPH -> R 3 hydroxymyristoyl ACPs + NADP  (compartment p2)

82. RXN-9537:3-hydroxyoctanoyl-[acyl-carrier protein] dehydratase, EC 4.2.1.59
   R 3 hydroxymyristoyl ACPs -> Tetradec 2 enoyl ACPs + H2O  (compartment p2)

83. RXN-9662:Enoyl-[acyl-carrier protein] reductase (NADPH, B-specific), EC 1.3.1.9
   Tetradec 2 enoyl ACPs + H+ + NADH -> Myristoyl_ACPs + NAD  (compartment p2)
   Genes: Glyma.12G027300 or Glyma.08G345900 or Glyma.11G101400 or Glyma.18G156100

84. RXN-9539:3-oxoacyl-[acyl-carrier protein] synthase, EC 2.3.1.41
   MALONYL_ACP + H+ + Myristoyl_ACPs -> 3 oxo palmitoyl ACPs + ACP + CARBON-DIOXIDE  (compartment p2)
   Genes: Glyma.18G270400 or Glyma.08G084300 or Glyma.05G129600

85. RXN-9540:3-oxoacyl-[acyl-carrier protein] reductase, EC 1.1.1.100
   H+ + 3 oxo palmitoyl ACPs + NADPH -> R 3 Hydroxypalmitoyl ACPs + NADP  (compartment p2)

86. 4.2.1.61-RXN:a 3-hydroxypalmitoyl-[acyl-carrier protein] dehydratase
   R 3 Hydroxypalmitoyl ACPs -> H2O + 2 Hexadecenoyl ACPs  (compartment p2)

87. RXN-9663:Enoyl-[acyl-carrier protein] reductase (NADPH, B-specific), EC 1.3.1.9
   NADH + 2 Hexadecenoyl ACPs + H+ -> Palmitoyl_ACPs + NAD  (compartment p2)
   Genes: Glyma.18G156100 or Glyma.08G345900 or Glyma.11G101400 or Glyma.12G027300

88. RXN-9549:NIL, EC 3.1.2.14
   Palmitoyl_ACPs + H2O -> Palmitate + H+ + ACP  (compartment p2)
   Genes: Glyma.03G002300

89. RXN-9632:3-ketoacyl-[acp] synthase, EC 2.3.1.41
   Palmitoyl_ACPs + MALONYL-COA + H+ -> 3-oxo-stearoyl-ACPs + CARBON-DIOXIDE + CO-A  (compartment p2)

90. RXN-9633:3-oxoacyl-[acyl-carrier-protein] reductase, EC 1.1.1.100
   NADPH + H+ + 3-oxo-stearoyl-ACPs -> R-3-hydroxystearoyl-ACPs + NADP  (compartment p2)

91. RXN-9634:3-hydroxyacyl-[acyl-carrier-protein] dehydratase, EC 4.2.1.59
   R-3-hydroxystearoyl-ACPs -> Octadec-2-enoyl-ACPs + H2O  (compartment p2)

92. RXN-9635:Octadec-2-enoyl-ACP reductase [NADH], EC 1.3.1.9
   H+ + Octadec-2-enoyl-ACPs + NADH -> Stearoyl-ACPs + H2O + NAD  (compartment p2)
   Genes: Glyma.11G101400 or Glyma.18G156100 or Glyma.12G027300 or Glyma.08G345900

93. RXN-9548:stearoyl ACP hydrolase, EC 3.1.2.14
   H2O + Stearoyl-ACPs -> STEARIC-ACID + H+ + ACP  (compartment p2)

94. RXN-7903:stearoyl-ACP desaturase
   2 Reduced_ferredoxins + Stearoyl-ACPs -> Oleoyl-ACPs + 2 Oxidized_ferredoxins  (compartment p2)
   Genes: Glyma.14G121400 or Glyma.13G038600 or Glyma.13G038700 or Glyma.07G207200 or Glyma.02G138100

95. 3.1.2.14-RXN:Oleoyl-ACP hydrolase
   H2O + Oleoyl-ACPs -> OLEATE-CPD + H+ + ACP  (compartment p2)
   Genes: Glyma.05G012300 or Glyma.06G168000 or Glyma.04G197400 or Glyma.20G122900 or Glyma.08G349200 or Glyma.04G197500 or Glyma.17G120400 or Glyma.06G168100 or Glyma.06G211300 or Glyma.18G167300 or Glyma.10G268200 or Glyma.04G151600

96. Oleoyl-ACP desaturase
   Oleoyl-ACPs + 2 Reduced_ferredoxins -> Octadecadienoyl-ACP + 2 Oxidized_ferredoxins  (compartment p2)

97. Octadecadienoyl-ACP hydrolase, EC 3.1.2.14
   H2O + Octadecadienoyl-ACP -> Octadecadienoate + H+ + ACP  (compartment p2)

98. Octadecadienoyl-ACP desaturase
   2 Reduced_ferredoxins + Octadecadienoyl-ACP -> Octadecatrienoyl-ACP + 2 Oxidized_ferredoxins  (compartment p2)

99. Octadecatrienoyl-ACP hydrolase, EC 3.1.2.14
   Octadecatrienoyl-ACP + H2O -> LINOLENIC_ACID + ACP + H+  (compartment p2)

100. RXN1G-368:3-ketoacyl-[acp] synthase, EC 2.3.1.41
   H+ + Stearoyl-ACPs + MALONYL-COA -> 3-oxo-arachidoyl-ACPs + CARBON-DIOXIDE + CO-A  (compartment p2)

101. RXN1G-349:3-oxoacyl-[acyl-carrier-protein] reductase, EC 1.1.1.100
   H+ + 3-oxo-arachidoyl-ACPs + NADPH -> R-3-hydroxyarachidoyl-ACPs + NADP  (compartment p2)

102. RXN1G-320:3-hydroxyacyl-[acyl-carrier-protein] dehydratase, EC 4.2.1.59
   R-3-hydroxyarachidoyl-ACPs -> trans-delta2-arachidoyl-ACPs + H2O  (compartment p2)

103. RXN1G-395:Trans-delta-2-arachidoyl ACP reductase [NADH], EC 1.3.1.9
   H+ + NADH + trans-delta2-arachidoyl-ACPs -> Arachidoyl-ACPs + H2O + NAD  (compartment p2)

104. RXN1G-445:3-ketoacyl-[acp] synthase, EC 2.3.1.41
   H+ + Arachidoyl-ACPs + MALONYL-COA -> 3-oxo-behenoyl-ACPs + CARBON-DIOXIDE + CO-A  (compartment p2)

105. RXN1G-469:3-oxoacyl-[acyl-carrier-protein] reductase, EC 1.1.1.100
   H+ + 3-oxo-behenoyl-ACPs + NADPH -> R-3-hydroxybehenoyl-ACPs + NADP  (compartment p2)

106. RXN1G-363:3-hydroxyacyl-[acyl-carrier-protein] dehydratase, EC 4.2.1.59
   R-3-hydroxybehenoyl-ACPs -> trans-delta2-behenoyl-ACPs + H2O  (compartment p2)

107. RXN1G-488:Trans-delta-2-behenoyl ACP reductase [NADH], EC 1.3.1.9
   trans-delta2-behenoyl-ACPs + H+ + NADH -> Behenoyl-ACPs + H2O + NAD  (compartment p2)

108. docosanoate biosynthesis, EC 3.1.2.14
   H2O + Behenoyl-ACPs -> DOCOSANOATE + H+ + ACP  (compartment p2)

109. arachidate biosynthesis, EC 3.1.2.14
   H2O + Arachidoyl-ACPs -> ARACHIDIC_ACID + H+ + ACP  (compartment p2)

110. Arachidoyl-ACP desaturase
   2 Reduced_ferredoxins + Arachidoyl-ACPs -> Eicosenoyl-ACP + 2 Oxidized_ferredoxins  (compartment p2)

111. gadoleic acid biosynthesis, EC 3.1.2.14
   Eicosenoyl-ACP + H2O -> CPD-16709 + H+ + ACP  (compartment p2)

112. palmitoyl-ACP desaturase
   2 Reduced_ferredoxins + Palmitoyl_ACPs -> Palmitoleoyl-ACP + 2 Oxidized_ferredoxins  (compartment p2)

113. hexadecenoate_biosynthesis_p2, EC 3.1.2.14
   Palmitoleoyl-ACP + H2O -> CPD-9245 + H+ + ACP  (compartment p2)

114. palmitoleoyl-ACP desaturase
   Palmitoleoyl-ACP + 2 Reduced_ferredoxins -> hexadecadienoate ACP + 2 Oxidized_ferredoxins  (compartment p2)

115. hexadecadienoate biosynthesis, EC 3.1.2.14
   H2O + hexadecadienoate ACP -> CPD-17412 + H+ + ACP  (compartment p2)

116. hexadecadienoate ACP desaturase
   2 Reduced_ferredoxins + hexadecadienoate ACP -> hexadecatrienoate ACP + 2 Oxidized_ferredoxins  (compartment p2)

117. hexadecatrienoate biosynthesis, EC 3.1.2.14
   H2O + hexadecatrienoate ACP -> CPD-17291 + H+ + ACP  (compartment p2)

118. GLUC1PURIDYLTRANS-RXN:UTP--glucose-1-phosphate uridylyltransferase, EC 2.7.7.9
   0.85 H+ + 0.18 UTP + 0.82 UTP + GLC-1-P <-> UDP_GLUCOSE + 0.55 PPi + 0.45 bPPI  (compartment p2)
   Genes: Glyma.12G133100 or Glyma.18G044400 or Glyma.18G025500 or Glyma.11G231700 or Glyma.04G245100 or Glyma.02G241100 or Glyma.19G104700 or Glyma.06G118100 or Glyma.04G245100 or Glyma.13G152500 or Glyma.09G113700 or Glyma.06G001900 or Glyma.U041600 or Glyma.10G114200 or Glyma.14G210700

119. RXN-1223:UDP-sulfoquinovose synthase, EC 3.13.1.1
   UDP_GLUCOSE + Sulfite + H+ -> UDP-SULFOQUINOVOSE + H2O  (compartment p2)
   Genes: Glyma.19G133100 or Glyma.03G131100

120. RXN-1224:UDP-sulfoquinovose synthase, EC 2.4.1.-
   UDP-SULFOQUINOVOSE + 1,2-Diacyl-sn-glycerol -> SULFOQUINOVOSYLDIACYLGLYCEROL + H+ + UDP  (compartment p2)
   Genes: Glyma.03G078300 or Glyma.18G197600 or Glyma.16G075500 or Glyma.07G146400 or Glyma.01G113000